One subsystem of bin_026 (David-Lee86/min-com-choc), a genome-scale metabolic model of an organism or community that the file does not name: 5 reactions and 2 genes.

reaction | equation | compartment | EC | gene rule | PMID
Phospholipase D | a phosphatidylcholine + H2O => a phosphatidate + choline + H+ | cytosol | - | - | -
1-phosphatidyl-1D-myo-inositol-4,5-bisphosphate inositoltrisphosphohydrolase | a 1-phosphatidyl-1D-myo-inositol 4,5-bisphosphate + H2O => a 1,2-diacyl-sn-glycerol + D-myo-inositol (1,4,5)-trisphosphate + H+ | cytosol | - | - | -
Phosphatidylcholine cholinephosphohydrolase | a phosphatidylcholine + H2O => a 1,2-diacyl-sn-glycerol + phosphocholine + H+ | cytosol | - | - | -
Lecithinase A | a phosphatidylcholine + H2O => a 2-lysophosphatidylcholine + a fatty acid + H+ | cytosol | - | (bin_026_contig76_6395_6646_+) or (bin_026_contig162_9993_10454_-) | -
phosphatidylcholine 1-acylhydrolase | a phosphatidylcholine + H2O => a 1-lysophosphatidylcholine + a fatty acid + H+ | cytosol | - | (bin_026_contig76_6395_6646_+) or (bin_026_contig162_9993_10454_-) | -

Subsystem: phospholipases